Cardiolipin Biosynthesis CL(16:0/14:0/18:1(9Z)/22:6(4Z,7Z,10Z,13Z,16Z,19Z)) (SMP0205729)

Organism: Homo sapiens
Category: Metabolite Pathway / Metabolic

Description:
Cardiolipin (CL) is an important component of the inner mitochondrial membrane where it constitutes about 20% of the total lipid composition. It is essential for the optimal function of numerous enzymes that are involved in mitochondrial energy metabolism (Wikipedia). Cardiolipin biosynthesis occurs mainly in the mitochondria, but there also exists an alternative synthesis route for CDP-diacylglycerol that takes place in the endoplasmic reticulum. This second route may supplement this pathway. All membrane-localized enzymes are coloured dark green in the image. First, dihydroxyacetone phosphate (or glycerone phosphate) from glycolysis is used by the cytosolic enzyme glycerol-3-phosphate dehydrogenase [NAD(+)] to synthesize sn-glycerol 3-phosphate. Second, the mitochondrial outer membrane enzyme glycerol-3-phosphate acyltransferase esterifies an acyl-group to the sn-1 position of sn-glycerol 3-phosphate to form 1-acyl-sn-glycerol 3-phosphate (lysophosphatidic acid or LPA). Third, the enzyme 1-acyl-sn-glycerol-3-phosphate acyltransferase converts LPA into phosphatidic acid (PA or 1,2-diacyl-sn-glycerol 3-phosphate) by esterifying an acyl-group to the sn-2 position of the glycerol backbone. PA is then transferred to the inner mitochondrial membrane to continue cardiolipin synthesis. Fourth, magnesium-dependent phosphatidate cytidylyltransferase catalyzes the conversion of PA into CDP-diacylglycerol. Fifth, CDP-diacylglycerol--glycerol-3-phosphate 3-phosphatidyltransferase synthesizes phosphatidylglycerophosphate (PGP). Sixth, phosphatidylglycerophosphatase and protein-tyrosine phosphatase dephosphorylates PGP to form phosphatidylglycerol (PG). Last, cardiolipin synthase catalyzes the synthesis of cardiolipin by transferring a phosphatidyl group from a second CDP-diacylglycerol to PG. It requires a divalent metal cation cofactor.

Reactions among these elements:
1. Dihydroxyacetone phosphate + NADH => Glycerol 3-phosphate + NAD; catalysed by Glycerol-3-phosphate dehydrogenase [NAD(+)], cytoplasmic (GPD1)

Proteins:
Glycerol-3-phosphate dehydrogenase [NAD(+)], cytoplasmic (GPD1, P21695); 1-Acyl-sn-glycerol-3-phosphate acyltransferase epsilon (AGPAT5, Q9NUQ2); Phosphatidate cytidylyltransferase 2 (CDS2, O95674); CDP-diacylglycerol--glycerol-3-phosphate 3-phosphatidyltransferase, mitochondrial (PGS1, Q32NB8); Phosphatidylglycerophosphatase and protein-tyrosine phosphatase 1 (PTPMT1, Q8WUK0); Cardiolipin synthase (CRLS1, Q9UJA2); Glycerol-3-phosphate acyltransferase

Genes in the diagram:
GPAM

Metabolites:
CDP-DG(16:0/14:0); CDP-DG(18:1(9Z)/22:6(4Z,7Z,10Z,13Z,16Z,19Z)); Coenzyme A; Cytidine monophosphate; Cytidine triphosphate; Dihydroxyacetone phosphate; Glycerol 3-phosphate; Hydrogen Ion; LysoPA(16:0/0:0); NAD; NADH; PA(16:0/14:0); PG(16:0/16:0); PGP(16:0/14:0); Phosphate; Pyrophosphate; Tetradecanoyl-CoA ; Water

References:
PMID 16678169, PMID 21173190, PMID 22409430, PMID 16460752, PMID 24549054, PMID 7772607, PMID 14702039, PMID 17974005